Glycolysis / Gluconeogenesis in an organism or community that the file does not name
Subsystem of Model Exported from COBRA Toolbox (bnsb-lab-iith/NAViFluX), a genome-scale metabolic model of an organism or community that the file does not name. It holds 34 reactions and 41 genes.

reaction | equation | compartment | EC | gene rule | PMID
R00658__cytop: 2-Phospho-D-glycerate <=> Phosphoenolpyruvate + H2O | 2-Phospho-D-glycerate <-> H2O + Phosphoenolpyruvate | cytosol | - | CNAG_03072 or CNAG_06868 | -
R00200__cytop: ADP + Phosphoenolpyruvate => ATP + Pyruvate | ADP + Phosphoenolpyruvate -> ATP + Pyruvate | cytosol | - | CNAG_01820 or CNAG_01820 | -
R01600__cytop: ATP + beta-D-Glucose <=> ADP + beta-D-Glucose 6-phosphate | ATP + beta-D-Glucose <-> ADP + beta-D-Glucose 6-phosphate | cytosol | - | CNAG_03769 or CNAG_05480 or CNAG_05480 | -
R03321__cytop: beta-D-Glucose 6-phosphate <=> beta-D-Fructose 6-phosphate | beta-D-Glucose 6-phosphate <-> beta-D-Fructose 6-phosphate | cytosol | - | CNAG_03916 | -
R02740__cytop: alpha-D-Glucose 6-phosphate <=> beta-D-Fructose 6-phosphate | alpha-D-Glucose 6-phosphate <-> beta-D-Fructose 6-phosphate | cytosol | - | CNAG_03916 | -
R04779__cytop: ATP + beta-D-Fructose 6-phosphate <=> ADP + beta-D-Fructose 1,6-bisphosphate | ATP + beta-D-Fructose 6-phosphate <-> ADP + beta-D-Fructose 1,6-bisphosphate | cytosol | - | CNAG_04676 or CNAG_06994 | -
R01070__cytop: beta-D-Fructose 1,6-bisphosphate <=> Glycerone phosphate + D-Glyceraldehyde 3-phosphate | beta-D-Fructose 1,6-bisphosphate <-> Glycerone phosphate + D-Glyceraldehyde 3-phosphate | cytosol | - | CNAG_01675 or CNAG_06770 or CNAG_01675 | -
R01068__cytop: D-Fructose 1,6-bisphosphate <=> Glycerone phosphate + D-Glyceraldehyde 3-phosphate | D-Fructose 1,6-bisphosphate <-> Glycerone phosphate + D-Glyceraldehyde 3-phosphate | cytosol | - | CNAG_01675 or CNAG_01675 or CNAG_06770 | -
R01015__cytop: D-Glyceraldehyde 3-phosphate <=> Glycerone phosphate | D-Glyceraldehyde 3-phosphate <-> Glycerone phosphate | cytosol | - | CNAG_02035 | -
R01061__cytop: D-Glyceraldehyde 3-phosphate + Orthophosphate + NAD+ <=> 3-Phospho-D-glyceroyl phosphate + NADH + H+ | NAD+ + Orthophosphate + D-Glyceraldehyde 3-phosphate <-> NADH + H+ + 3-Phospho-D-glyceroyl phosphate | cytosol | - | CNAG_06699 or CNAG_04523 | -
R01512__cytop: ATP + 3-Phospho-D-glycerate <=> ADP + 3-Phospho-D-glyceroyl phosphate | ATP + 3-Phospho-D-glycerate <-> ADP + 3-Phospho-D-glyceroyl phosphate | cytosol | - | CNAG_03358 | -
R04780__cytop: beta-D-Fructose 1,6-bisphosphate + H2O => beta-D-Fructose 6-phosphate + Orthophosphate | H2O + beta-D-Fructose 1,6-bisphosphate -> Orthophosphate + beta-D-Fructose 6-phosphate | cytosol | - | CNAG_00057 | -
R02739__cytop: alpha-D-Glucose 6-phosphate <=> beta-D-Glucose 6-phosphate | alpha-D-Glucose 6-phosphate <-> beta-D-Glucose 6-phosphate | cytosol | - | CNAG_03916 or CNAG_07559 | -
R01786__cytop: ATP + alpha-D-Glucose => ADP + alpha-D-Glucose 6-phosphate | ATP + alpha-D-Glucose -> ADP + alpha-D-Glucose 6-phosphate | cytosol | - | CNAG_05480 or CNAG_05480 or CNAG_03769 | -
R00959__cytop: D-Glucose 1-phosphate <=> alpha-D-Glucose 6-phosphate | D-Glucose 1-phosphate <-> alpha-D-Glucose 6-phosphate | cytosol | - | CNAG_06313 or CNAG_06313 | -
R13199__cytop: alpha-D-Glucose 6-phosphate <=> D-Fructose 6-phosphate | alpha-D-Glucose 6-phosphate <-> D-Fructose 6-phosphate | cytosol | - | CNAG_03916 | -
R00756__cytop: ATP + D-Fructose 6-phosphate => ADP + D-Fructose 1,6-bisphosphate | ATP + D-Fructose 6-phosphate -> ADP + D-Fructose 1,6-bisphosphate | cytosol | - | CNAG_06994 or CNAG_04676 | -
R00762__cytop: H2O + D-Fructose 1,6-bisphosphate => Orthophosphate + D-Fructose 6-phosphate | H2O + D-Fructose 1,6-bisphosphate -> Orthophosphate + D-Fructose 6-phosphate | cytosol | - | CNAG_00057 | -
R00014__mito: Pyruvate + Thiamin diphosphate => 2-(alpha-Hydroxyethyl)thiamine diphosphate + CO2 | CO2 + 2-(alpha-Hydroxyethyl)thiamine diphosphate -> Pyruvate + Thiamin diphosphate | unknownCompartment3 | - | CNAG_07660 or CNAG_00268 or CNAG_05059 or CNAG_00397 | -
R03270__mito: Enzyme N6-(lipoyl)lysine + 2-(alpha-Hydroxyethyl)thiamine diphosphate <=> Thiamin diphosphate + [Dihydrolipoyllysine-residue acetyltransferase] S-acetyldihydrolipoyllysine | 2-(alpha-Hydroxyethyl)thiamine diphosphate + Enzyme N6-(lipoyl)lysine <-> Thiamin diphosphate + [Dihydrolipoyllysine-residue acetyltransferase] S-acetyldihydrolipoyllysine | unknownCompartment3 | - | - | -
R02569__mito: Enzyme N6-(dihydrolipoyl)lysine + Acetyl-CoA <=> CoA + [Dihydrolipoyllysine-residue acetyltransferase] S-acetyldihydrolipoyllysine | Acetyl-CoA + Enzyme N6-(dihydrolipoyl)lysine <-> CoA + [Dihydrolipoyllysine-residue acetyltransferase] S-acetyldihydrolipoyllysine | unknownCompartment3 | - | CNAG_07004 | -
R00341__cytop: ATP + Oxaloacetate => ADP + Phosphoenolpyruvate + CO2 | ATP + Oxaloacetate -> ADP + CO2 + Phosphoenolpyruvate | cytosol | - | CNAG_04217 | -
R00710__mito: Acetaldehyde + NAD+ + H2O => Acetate + NADH + H+ | H2O + NAD+ + Acetaldehyde -> NADH + Acetate + H+ | unknownCompartment3 | - | CNAG_01078 or CNAG_06628 or CNAG_03269 | -
R00711__mito: Acetaldehyde + NADP+ + H2O <=> Acetate + NADPH + H+ | H2O + NADP+ + Acetaldehyde <-> NADPH + Acetate + H+ | unknownCompartment3 | - | CNAG_01078 or CNAG_06628 or CNAG_03269 | -
R00755__cytop: 2-(alpha-Hydroxyethyl)thiamine diphosphate => Acetaldehyde + Thiamin diphosphate | 2-(alpha-Hydroxyethyl)thiamine diphosphate -> Thiamin diphosphate + Acetaldehyde | cytosol | - | CNAG_04659 | -
R00711__cytop: Acetaldehyde + NADP+ + H2O <=> Acetate + NADPH + H+ | H2O + NADP+ + Acetaldehyde <-> NADPH + Acetate + H+ | cytosol | - | CNAG_03269 or CNAG_06628 or CNAG_01078 | -
R00235__cytop: ATP + Acetate + CoA => AMP + Diphosphate + Acetyl-CoA | ATP + CoA + Acetate -> Diphosphate + AMP + Acetyl-CoA | cytosol | - | CNAG_02045 or CNAG_00797 | -
R00746__cytop: Ethanol + NADP+ <=> Acetaldehyde + NADPH + H+ | NADP+ + Ethanol <-> NADPH + H+ + Acetaldehyde | cytosol | - | CNAG_00515 or CNAG_02903 or CNAG_01955 or CNAG_00515 | -
R00754__cytop: Ethanol + NAD+ <=> Acetaldehyde + NADH + H+ | NAD+ + Ethanol <-> NADH + H+ + Acetaldehyde | cytosol | - | CNAG_06035 or CNAG_06168 or CNAG_07745 or CNAG_02489 or CNAG_05723 | -
R00710__cytop: Acetaldehyde + NAD+ + H2O => Acetate + NADH + H+ | H2O + NAD+ + Acetaldehyde -> NADH + Acetate + H+ | cytosol | - | CNAG_06018 or CNAG_06628 or CNAG_06010 or CNAG_06010 or CNAG_03269 or CNAG_00733 or CNAG_01078 or CNAG_06018 | -
R07618__mito: NAD+ + Enzyme N6-(dihydrolipoyl)lysine <=> NADH + Enzyme N6-(lipoyl)lysine + H+ | NAD+ + Enzyme N6-(dihydrolipoyl)lysine <-> NADH + H+ + Enzyme N6-(lipoyl)lysine | unknownCompartment3 | - | CNAG_07004 | -
R01518__cytop: 2-Phospho-D-glycerate <=> 3-Phospho-D-glycerate | 2-Phospho-D-glycerate <-> 3-Phospho-D-glycerate | cytosol | - | CNAG_06900 | -
R05133__cytop: Arbutin 6-phosphate + H2O => Hydroquinone + beta-D-Glucose 6-phosphate | H2O + Arbutin 6-phosphate -> Hydroquinone + beta-D-Glucose 6-phosphate | cytosol | - | - | -
R00014__cytop: Pyruvate + Thiamin diphosphate => 2-(alpha-Hydroxyethyl)thiamine diphosphate + CO2 | CO2 + 2-(alpha-Hydroxyethyl)thiamine diphosphate -> Pyruvate + Thiamin diphosphate | cytosol | - | CNAG_04659 | -